Path2Models BMID000000141139: genome-scale metabolic model of Stenotrophomonas maltophilia (strain R551-3)
Generated automatically from KEGG and MetaCyc with the SuBliMinaL Toolbox for the Path2Models project (PMID 24180668). The file also holds 1947 placeholder transport steps without genes, one for each metabolite, which are not listed.

The model has 1985 reactions, 3834 metabolites and 1532 genes. Metabolites by compartment: intracellular 1901, extracellular 1900, biomass 33.
The model assigns no subsystems; reactions are grouped by the KEGG pathway of their KEGG reaction, so a group may be only a fragment of its pathway. Arrows are two-way because the pipeline did not curate directions.

Subsystems (reactions, genes):
- Reactions with no subsystem: 753, 561
- Purine metabolism: 93, 107
- Arginine and proline metabolism: 62, 77
- Pyrimidine metabolism: 61, 69
- Glycolysis / Gluconeogenesis: 44, 68
- Cysteine and methionine metabolism: 42, 51
- Pyruvate metabolism: 41, 69
- Fatty acid degradation: 34, 26
- Glycine, serine and threonine metabolism: 33, 58
- Amino sugar and nucleotide sugar metabolism: 32, 48
- Valine, leucine and isoleucine degradation: 31, 31
- Phenylalanine, tyrosine and tryptophan biosynthesis: 31, 42
- Carbon fixation pathways in prokaryotes: 30, 73
- Fatty acid biosynthesis: 30, 26
- Glycerophospholipid metabolism: 29, 35
- Folate biosynthesis: 29, 28
- Alanine, aspartate and glutamate metabolism: 28, 49
- Pentose phosphate pathway: 27, 38
- One carbon pool by folate: 27, 27
- Porphyrin and chlorophyll metabolism: 27, 31
- Methane metabolism: 26, 52
- Citrate cycle (TCA cycle): 26, 42
- Fatty acid elongation: 25, 16
- Glyoxylate and dicarboxylate metabolism: 24, 53
- Butanoate metabolism: 24, 40
- Valine, leucine and isoleucine biosynthesis: 24, 23
- Vitamin B6 metabolism: 24, 14
- Tryptophan metabolism: 23, 28
- Ubiquinone and other terpenoid-quinone biosynthesis: 23, 24
- Aminoacyl-tRNA biosynthesis: 23, 50
- Phenylalanine metabolism: 21, 22
- Propanoate metabolism: 20, 23
- Glutathione metabolism: 20, 37
- Pantothenate and CoA biosynthesis: 20, 31
- Histidine metabolism: 20, 31
- Nicotinate and nicotinamide metabolism: 20, 26
- Carbon fixation in photosynthetic organisms: 19, 25
- Starch and sucrose metabolism: 19, 24
- Fructose and mannose metabolism: 16, 20
- Terpenoid backbone biosynthesis: 16, 21
- Lysine biosynthesis: 16, 26
- Biotin metabolism: 16, 24
- Biosynthesis of unsaturated fatty acids: 15, 25
- Nitrogen metabolism: 15, 40
- Galactose metabolism: 14, 19
- Peptidoglycan biosynthesis: 14, 22
- Lysine degradation: 13, 18
- Benzoate degradation: 13, 22
- Lipopolysaccharide biosynthesis: 13, 24
- Riboflavin metabolism: 13, 25
- beta-Alanine metabolism: 12, 14
- Toluene degradation: 12, 11
- Aminobenzoate degradation: 11, 17
- Tyrosine metabolism: 11, 17
- Glycerolipid metabolism: 11, 13
- Geraniol degradation: 11, 7
- Chlorocyclohexane and chlorobenzene degradation: 11, 5
- Selenocompound metabolism: 11, 14
- Inositol phosphate metabolism: 10, 9
- Cyanoamino acid metabolism: 10, 18
- Xylene degradation: 10, 9
- Chloroalkane and chloroalkene degradation: 10, 5
- Thiamine metabolism: 10, 10
- Steroid degradation: 10, 1
- Sulfur metabolism: 8, 8
- Streptomycin biosynthesis: 8, 16
- alpha-Linolenic acid metabolism: 8, 9
- Styrene degradation: 7, 9
- Taurine and hypotaurine metabolism: 6, 10
- D-Glutamine and D-glutamate metabolism: 6, 20
- Tropane, piperidine and pyridine alkaloid biosynthesis: 6, 7
- Ether lipid metabolism: 6, 2
- Dioxin degradation: 6, 7
- Ascorbate and aldarate metabolism: 5, 4
- C5-Branched dibasic acid metabolism: 5, 10
- Arachidonic acid metabolism: 5, 9
- Atrazine degradation: 5, 2
- Pentose and glucuronate interconversions: 4, 7
- Synthesis and degradation of ketone bodies: 4, 7
- Glucosinolate biosynthesis: 4, 5
- Polyketide sugar unit biosynthesis: 4, 9
- Lipoic acid metabolism: 4, 2
- Biosynthesis of siderophore group nonribosomal peptides: 3, 6
- Butirosin and neomycin biosynthesis: 3, 14
- Nitrotoluene degradation: 3, 2
- Limonene and pinene degradation: 3, 2
- Caprolactam degradation: 3, 2
- Retinol metabolism: 3, 3
- Steroid hormone biosynthesis: 3, 2
- Penicillin and cephalosporin biosynthesis: 2, 3
- Novobiocin biosynthesis: 2, 6
- Isoquinoline alkaloid biosynthesis: 2, 4
- Fluorobenzoate degradation: 2, 1
- Phosphonate and phosphinate metabolism: 2, 2
- D-Alanine metabolism: 2, 12
- Linoleic acid metabolism: 2, 4
- Naphthalene degradation: 2, 2
- Ethylbenzene degradation: 2, 2
- Primary bile acid biosynthesis: 2, 2
- Glycosphingolipid biosynthesis - ganglio series: 2, 1
- Glycosaminoglycan degradation: 2, 1
- Phenylpropanoid biosynthesis: 2, 2
- Benzoxazinoid biosynthesis: 1, 3
- Biosynthesis of vancomycin group antibiotics: 1, 3
- Tetracycline biosynthesis: 1, 4
- Aflatoxin biosynthesis: 1, 4
- Biosynthesis of type II polyketide products: 1, 8
- Zeatin biosynthesis: 1, 1
- N-Glycan biosynthesis: 1, 1
- Biosynthesis of ansamycins: 1, 1
- Brassinosteroid biosynthesis: 1, 1
- Polycyclic aromatic hydrocarbon degradation: 1, 0

Biomass reaction BIOMASS_REACTION: glycine + L-tyrosine zwitterion + L-aspartate(1-) + L-lysinium(1+) + L-threonine zwitterion + L-isoleucine zwitterion + L-leucine zwitterion + L-valine zwitterion + L-argininium(1+) + L-asparagine zwitterion + glutamate(1-) + L-glutamine zwitterion + L-proline + L-histidine zwitterion + L-alanine zwitterion + L-serine + L-cysteine zwitterion + L-methionine zwitterion + L-phenylalanine + L-tryptophan zwitterion + AMP + GMP(3-) + CMP + UMP(2-) + dAMP + dGMP(2-) + dCMP(2-) + dTMP + glycogen + ATP => ADP + phosphate + biomass